Biosynthesis of nucleotide sugars - Candidatus Chazhemtobacterium aquaticus
KEGG pathway caqa01250
Organism: Candidatus Chazhemtobacterium aquaticus (Prokaryotes > Bacteria > Bacteria incertae sedis > Chazhemtobacterium)
Projected from a reference pathway through KEGG orthologs, so not all of it need apply to this organism.
Only part of this genome's gene assignments is listed here.
Class: Pathway map

[Reactions]
  UDP-N-acetyl-alpha-D-glucosamine => UDP-N-acetyl-3-(1-carboxyvinyl)-D-glucosamine. Phosphoenolpyruvate + UDP-N-acetyl-alpha-D-glucosamine <=> UDP-N-acetyl-3-(1-carboxyvinyl)-D-glucosamine + Orthophosphate (R00660, EC 2.5.1.7). Catalysed by UDP-N-acetylglucosamine 1-carboxyvinyltransferase: MICH65_0696.
  D-Glucose 1-phosphate => dTDP-glucose. dTTP + D-Glucose 1-phosphate <=> Diphosphate + dTDP-glucose (R02328, EC 2.7.7.24). Catalysed by glucose-1-phosphate thymidylyltransferase: MICH65_0799.
